Cardiolipin Biosynthesis CL(16:0/16:1(9Z)/14:0/22:6(4Z,7Z,10Z,13Z,16Z,19Z)) (SMP0664155)

Organism: Rattus norvegicus
Category: Metabolite Pathway / Metabolic
Propagated by homology from SMP02236

Summary:
Cardiolipin (CL) is an important component of the inner mitochondrial membrane where it constitutes about 20% of the total lipid composition. It is essential for the optimal function of numerous enzymes that are involved in mitochondrial energy metabolism (Wikipedia). Cardiolipin biosynthesis occurs mainly in the mitochondria, but there also exists an alternative synthesis route for CDP-diacylglycerol that takes place in the endoplasmic reticulum. This second route may supplement this pathway. All membrane-localized enzymes are coloured dark green in the image. First, dihydroxyacetone phosphate (or glycerone phosphate) from glycolysis is used by the cytosolic enzyme glycerol-3-phosphate dehydrogenase [NAD(+)] to synthesize sn-glycerol 3-phosphate. Second, the mitochondrial outer membrane enzyme glycerol-3-phosphate acyltransferase esterifies an acyl-group to the sn-1 position of sn-glycerol 3-phosphate to form 1-acyl-sn-glycerol 3-phosphate (lysophosphatidic acid or LPA). Third, the enzyme 1-acyl-sn-glycerol-3-phosphate acyltransferase converts LPA into phosphatidic acid (PA or 1,2-diacyl-sn-glycerol 3-phosphate) by esterifying an acyl-group to the sn-2 position of the glycerol backbone. PA is then transferred to the inner mitochondrial membrane to continue cardiolipin synthesis. Fourth, magnesium-dependent phosphatidate cytidylyltransferase catalyzes the conversion of PA into CDP-diacylglycerol. Fifth, CDP-diacylglycerol--glycerol-3-phosphate 3-phosphatidyltransferase synthesizes phosphatidylglycerophosphate (PGP). Sixth, phosphatidylglycerophosphatase and protein-tyrosine phosphatase dephosphorylates PGP to form phosphatidylglycerol (PG). Last, cardiolipin synthase catalyzes the synthesis of cardiolipin by transferring a phosphatidyl group from a second CDP-diacylglycerol to PG. It requires a divalent metal cation cofactor.

References:
PMID 15057822, PMID 22673903, PMID 15489334, PMID 15632090